One subsystem of KBase model GCF_001314945.1, a genome-scale metabolic model of Apilactobacillus kunkeei: 9 reactions and 1 gene.
The model file names no subsystems; reactions are grouped by the subsystem or pathway that their identifiers have in BiGG, VMH, KEGG or MetaCyc, so a group may be only a fragment of its pathway.

1. GTP 7,8-8,9-dihydrolase (diphosphate-forming), EC 3.5.4.25
   3 H2O + GTP → PPi + Formate + 3 H+ + 2,5-Diamino-6-(5'-phosphoribosylamino)-4-pyrimidineone  (cytosol)

2. 2,5-Diamino-6-hydroxy-4-(5-phosphoribosylamino)-pyrimidine 2-aminohydrolase, EC 3.5.4.26
   H2O + H+ + 2,5-Diamino-6-(5'-phosphoribosylamino)-4-pyrimidineone → NH3 + 5-Amino-6--5-phosphoribosylaminouracil  (cytosol)

3. 5-amino-6-(5-phosphoribitylamino)uracil:NADP+ 1'-oxidoreductase, EC 1.1.1.193
   NADPH + H+ + 5-Amino-6--5-phosphoribosylaminouracil → NADP + 5-Amino-6--5-phosphoribitylaminouracil  (cytosol)

4. pyrimidine phosphatase, EC 3.1.3.-, 3.1.3.104
   H2O + 5-Amino-6--5-phosphoribitylaminouracil → Phosphate + 4--1-D-Ribitylamino-5-aminouracil  (cytosol)

5. 5-amino-6-(D-ribitylamino)uracil butanedionetransferase, EC 2.5.1.78
   4--1-D-Ribitylamino-5-aminouracil + 3-4-dihydroxy-2-butanone4-phosphate → 2 H2O + Phosphate + H+ + 6-7-Dimethyl-8--1-D-ribityllumazine  (cytosol)

6. 6,7-Dimethyl-8-(1-D-ribityl)lumazine:6,7-dimethyl-8-(1-D-ribityl)lumazine 2,3-butanediyltransferase, EC 2.5.1.9
   H+ + 2 6-7-Dimethyl-8--1-D-ribityllumazine → Riboflavin + 4--1-D-Ribitylamino-5-aminouracil  (cytosol)

7. ATP:riboflavin 5'-phosphotransferase, EC 2.7.1.26
   ATP + Riboflavin ⇌ ADP + FMN + H+  (cytosol)
   Genes: APS55_RS05930

8. ATP:FMN adenylyltransferase, EC 2.7.7.2
   ATP + FMN → PPi + FAD  (cytosol)
   Genes: APS55_RS05930

9. D-ribulose 5-phosphate formate-lyase (L-3,4-dihydroxybutan-2-one 4-phosphate-forming), EC 4.1.99.12
   D-Ribulose5-phosphate → Formate + H+ + 3-4-dihydroxy-2-butanone4-phosphate  (cytosol)

Subsystem: Riboflavin metabolism